One subsystem of simulation_71 (FioSysBio/findtargetsweb), a genome-scale metabolic model of Pseudomonas aeruginosa PAO1: 3 reactions and 4 genes.
The model file names no subsystems; reactions are grouped by the subsystem or pathway that their identifiers have in BiGG, VMH, KEGG or MetaCyc, so a group may be only a fragment of its pathway.

reaction | equation | compartment | EC | gene rule | PMID
alanine racemase (irreversible) | L-Alanine => D-Alanine | cytoplasm | 5.1.1.1 | dadX or alr | -
alanine racemase (irreversible) | D-Alanine => L-Alanine | cytoplasm | 5.1.1.1 | dadX or alr | -
D-AlanineD-Alanine ligase (ADP-forming) | ATP + 2 D-Alanine => ADP + Phosphate + H+ + Ala-Ala | cytoplasm | 6.3.2.4 | ddlB or ddlA | -

Subsystem: D-Alanine metabolism